One subsystem of 1287303.0 (lanl/friendlyNets), a genome-scale metabolic model of Mesorhizobium sp. LSHC432A00: 6 reactions and 6 genes.
The model file names no subsystems; reactions are grouped by the subsystem or pathway that their identifiers have in BiGG, VMH, KEGG or MetaCyc, so a group may be only a fragment of its pathway.

reaction | equation | compartment | EC | gene rule | PMID
adenylyltransferase and sulfurtransferase MOCS3 | Carboxyadenylated-MPT-synthases + PPi → MPT-Synthases + ATP | cytosol | 2.7.7.80 | ESX37443.1 | -
thiocarboxylated molybdopterin synthase:cyclic pyranopterin monophosphate sulfurtransferase | Molybdopterin + 2 MPT-Synthases → H2O + 8-amino-2,12,12-trihydroxy-4,4a,5a,6,9,10,11,11a,12,12a-decahydro-[1,3,2]dioxaphosphinino[4',5':5,6]pyrano[3,2-g]pteridine 2-oxide + 2 Thiocarboxylated-MPT-synthases | cytosol | 2.8.1.12 | ESX36371.1 | -
rxn41896_c0 | 8-amino-2,12,12-trihydroxy-4,4a,5a,6,9,10,11,11a,12,12a-decahydro-[1,3,2]dioxaphosphinino[4',5':5,6]pyrano[3,2-g]pteridine 2-oxide + 2 Thiocarboxylated-MPT-synthases + H2O ⇌ Molybdopterin + 2 C-terminal Gly-Gly residue + 4 H+ | cytosol | 2.8.1.12 | ESX36371.1 | -
rxn45996_c0 | H2O + (8S)-3',8-cyclo-7,8-dihydroguanosine 5'-triphosphate ⇌ PPi + 8-amino-2,12,12-trihydroxy-4,4a,5a,6,9,10,11,11a,12,12a-decahydro-[1,3,2]dioxaphosphinino[4',5':5,6]pyrano[3,2-g]pteridine 2-oxide | cytosol | 4.6.1.17 | ESX39838.1 | -
rxn45425_c0 | A(H2) + S-Adenosyl-L-methionine + GTP ⇌ 5'-Deoxyadenosine + an oxidized electron carrier + (8S)-3',8-cyclo-7,8-dihydroguanosine 5'-triphosphate + L-Methionine + H+ | cytosol | 4.1.99.22 | ESX35971.1 | -
adenylyl-molybdopterin:molybdate molybdate transferase (AMP-forming) | Molybdate + 5'-O-{[({[(5aR,8R,9aR)-2-amino-4-oxo-6-sulfanyl-7-sulfido-3,5,5a,8,9a,10-hexahydro-4H-pyrano[3,2-g]pteridin-8-yl]methoxy}phosphinato)oxy]phosphinato}adenosine + H+ → Mo-molybdopterin + H2O + AMP | cytosol | 2.10.1.1 | ESX39839.1 or ESX30979.1 | -

Genes: ESX36371.1, ESX37443.1, ESX35971.1, ESX39838.1, ESX39839.1, ESX30979.1

Subsystem: molybdenum cofactor biosynthesis